Phosphatidylcholine Biosynthesis PC(24:1(15Z)/24:1(15Z)) (SMP0080866, PW081882)

Organism: Bos taurus
Category: Metabolite Pathway / Metabolic
Propagated by homology from SMP0015055

Summary:
Phosphatidylcholines (PC) are a class of phospholipids that incorporate a phosphocholine headgroup into a diacylglycerol backbone. They are the most abundant phospholipid in eukaryotic cell membranes and has both structural and signalling roles. In eukaryotes, there exist two phosphatidylcholine biosynthesis pathways: the Kennedy pathway and the methylation pathway. The Kennedy pathway begins with the direct phosphorylation of free choline into phosphocholine followed by conversion into CDP-choline and subsequently phosphatidylcholine. It is the major synthesis route in animals. The methylation pathway involves the 3 successive methylations of phosphatidylethanolamine to form phosphatidylcholine. The first reaction of the Kennedy pathway involves the cytosol-localized enzyme choline/ethanolamine kinase catalyzing the conversion of choline into phosphocholine. Second, choline-phosphate cytidylyltransferase, localized to the endoplasmic reticulum membrane, catalyzes the conversion of phosphocholine to CDP-choline. Last, choline/ethanolaminephosphotransferase catalyzes phosphatidylcholine biosynthesis from CDP-choline. It requires either magnesium or manganese ions as cofactors. A parallel Kennedy pathway forms phosphatidylethanolamine from ethanolamine - the only difference being a different enzyme, ethanolamine-phosphate cytidylyltransferase, catalyzing the second step. Phosphatidylethanolamine is also synthesized from phosphatidylserine in the mitochondrial membrane by phosphatidylserine decarboxylase. Phosphatidylethanolamine funnels into the methylation pathway in which phosphatidylethanolamine N-methyltransferase (PEMT) then catalyzes three sequential N-methylation steps to convert phosphatidylethanolamine to phosphatidylcholine. PEMT uses S-adenosyl-L-methionine as a methyl donor.

Steps:
1. PS(24:1(15Z)/24:1(15Z)) => PE(24:1(15Z)/24:1(15Z)) + Carbon dioxide; catalysed by Phosphatidylserine decarboxylase proenzyme, mitochondrial (PISD)
2. Transport: PE(24:1(15Z)/24:1(15Z)) [Endoplasmic Reticulum Membrane] => PE(24:1(15Z)/24:1(15Z)) [Mitochondrial membrane]
3. Transport: PE(24:1(15Z)/24:1(15Z)) [Mitochondrial Inner Membrane] => PE(24:1(15Z)/24:1(15Z)) [Mitochondrial membrane]
4. PE(24:1(15Z)/24:1(15Z)) + S-Adenosylmethionine => S-Adenosylhomocysteine + PE-NMe(24:1(15Z)/24:1(15Z)); catalysed by Phosphatidylethanolamine N-methyltransferase (PEMT)
5. PE-NMe(24:1(15Z)/24:1(15Z)) + S-Adenosylmethionine => S-Adenosylhomocysteine + PE-NMe2(24:1(15Z)/24:1(15Z)); catalysed by Phosphatidylethanolamine N-methyltransferase (PEMT); EC 2.1.1.71
6. PE-NMe2(24:1(15Z)/24:1(15Z)) + S-Adenosylmethionine => S-Adenosylhomocysteine + PC(24:1(15Z)/24:1(15Z)); catalysed by Phosphatidylethanolamine N-methyltransferase (PEMT); EC 2.1.1.71
7. Transport: PC(24:1(15Z)/24:1(15Z)) [Endoplasmic Reticulum Membrane] => PC(24:1(15Z)/24:1(15Z)) [Mitochondrial membrane]
8. Ethanolamine + Adenosine triphosphate => Adenosine diphosphate + Hydrogen Ion + O-Phosphoethanolamine; catalysed by Choline kinase alpha (CHKA); EC 2.7.1.82
9. Cytidine triphosphate + O-Phosphoethanolamine => CDP-Ethanolamine + Pyrophosphate; catalysed by Ethanolamine-phosphate cytidylyltransferase (PCYT2); EC 2.7.7.14
10. CDP-Ethanolamine + DG(24:1(15Z)/24:1(15Z)/0:0) => Cytidine monophosphate + PE(24:1(15Z)/24:1(15Z)); catalysed by Ethanolaminephosphotransferase 1 (SELENOI)
11. Choline + Adenosine triphosphate => Adenosine diphosphate + Phosphorylcholine; catalysed by Choline kinase alpha (CHKA)
12. Cytidine triphosphate + Phosphorylcholine => CDP-Choline + Pyrophosphate; catalysed by Ethanolamine-phosphate cytidylyltransferase (PCYT2); EC 2.7.7.15
13. CDP-Choline + DG(24:1(15Z)/24:1(15Z)/0:0) => Cytidine monophosphate + PC(24:1(15Z)/24:1(15Z)) + Hydrogen Ion; catalysed by Ethanolaminephosphotransferase 1 (SELENOI)

Proteins:
Phosphatidylethanolamine N-methyltransferase (PEMT, Q7YRH6); Phosphatidylserine decarboxylase proenzyme, mitochondrial (PISD, Q58DH2); Ethanolamine-phosphate cytidylyltransferase (PCYT2, Q5EA75); Choline kinase alpha (CHKA, F1MI39); Ethanolaminephosphotransferase 1 (SELENOI, Q17QM4)

Metabolites:
Adenosine diphosphate; Adenosine triphosphate; CDP-Choline; CDP-Ethanolamine; Carbon dioxide; Choline; Cytidine monophosphate; Cytidine triphosphate; DG(24:1(15Z)/24:1(15Z)/0:0); Ethanolamine; Hydrogen Ion; O-Phosphoethanolamine; PC(24:1(15Z)/24:1(15Z)); PE(24:1(15Z)/24:1(15Z)); PE-NMe(24:1(15Z)/24:1(15Z)); PE-NMe2(24:1(15Z)/24:1(15Z)); PS(24:1(15Z)/24:1(15Z)); Phosphorylcholine; Pyrophosphate; S-Adenosylhomocysteine; S-Adenosylmethionine

References:
PMID 16305752, PMID 19393038, PMID 6859873